Cardiolipin Biosynthesis CL(i-12:0/18:0/i-18:0/20:0) (SMP0239976)

Organism: Homo sapiens
Category: Metabolite Pathway / Metabolic

Reactions among these elements
1. Dihydroxyacetone phosphate + NADH => Glycerol 3-phosphate + NAD; catalysed by Glycerol-3-phosphate dehydrogenase [NAD(+)], cytoplasmic (GPD1)
2. Isododecanoyl-CoA + Glycerol 3-phosphate => Coenzyme A + LysoPA(i-12:0/0:0); catalysed by Glycerol-3-phosphate acyltransferase (GPAM)

Proteins
Glycerol-3-phosphate dehydrogenase [NAD(+)], cytoplasmic (GPD1, P21695); 1-Acyl-sn-glycerol-3-phosphate acyltransferase epsilon (AGPAT5, Q9NUQ2); Phosphatidate cytidylyltransferase 2 (CDS2, O95674); CDP-diacylglycerol--glycerol-3-phosphate 3-phosphatidyltransferase, mitochondrial (PGS1, Q32NB8); Phosphatidylglycerophosphatase and protein-tyrosine phosphatase 1 (PTPMT1, Q8WUK0); Cardiolipin synthase (CRLS1, Q9UJA2); Glycerol-3-phosphate acyltransferase

Genes in the diagram
GPAM

Metabolites
Coenzyme A; Cytidine monophosphate; Cytidine triphosphate; Dihydroxyacetone phosphate; Glycerol 3-phosphate; Hydrogen Ion; Isododecanoyl-CoA; LysoPA(i-12:0/0:0); NAD; NADH; PG(16:0/16:0); Phosphate; Pyrophosphate; Stearoyl-CoA; Water

Description
Cardiolipin (CL) is an important component of the inner mitochondrial membrane where it constitutes about 20% of the total lipid composition. It is essential for the optimal function of numerous enzymes that are involved in mitochondrial energy metabolism (Wikipedia). Cardiolipin biosynthesis occurs mainly in the mitochondria, but there also exists an alternative synthesis route for CDP-diacylglycerol that takes place in the endoplasmic reticulum. This second route may supplement this pathway. All membrane-localized enzymes are coloured dark green in the image. First, dihydroxyacetone phosphate (or glycerone phosphate) from glycolysis is used by the cytosolic enzyme glycerol-3-phosphate dehydrogenase [NAD(+)] to synthesize sn-glycerol 3-phosphate. Second, the mitochondrial outer membrane enzyme glycerol-3-phosphate acyltransferase esterifies an acyl-group to the sn-1 position of sn-glycerol 3-phosphate to form 1-acyl-sn-glycerol 3-phosphate (lysophosphatidic acid or LPA). Third, the enzyme 1-acyl-sn-glycerol-3-phosphate acyltransferase converts LPA into phosphatidic acid (PA or 1,2-diacyl-sn-glycerol 3-phosphate) by esterifying an acyl-group to the sn-2 position of the glycerol backbone. PA is then transferred to the inner mitochondrial membrane to continue cardiolipin synthesis. Fourth, magnesium-dependent phosphatidate cytidylyltransferase catalyzes the conversion of PA into CDP-diacylglycerol. Fifth, CDP-diacylglycerol--glycerol-3-phosphate 3-phosphatidyltransferase synthesizes phosphatidylglycerophosphate (PGP). Sixth, phosphatidylglycerophosphatase and protein-tyrosine phosphatase dephosphorylates PGP to form phosphatidylglycerol (PG). Last, cardiolipin synthase catalyzes the synthesis of cardiolipin by transferring a phosphatidyl group from a second CDP-diacylglycerol to PG. It requires a divalent metal cation cofactor.

References
PMID 16678169, PMID 21173190, PMID 22409430, PMID 16460752, PMID 24549054, PMID 7772607, PMID 14702039, PMID 17974005